bin_25_unicycler (gzampieri/coco_paper): Tyrosine, Tryptophan, and Phenylalanine Metabolism
Organism: an organism or community that the file does not name
19 reactions and 10 genes.
The model file names no subsystems; reactions are grouped by the subsystem or pathway that their identifiers have in BiGG, VMH, KEGG or MetaCyc, so a group may be only a fragment of its pathway.

reaction | equation | compartment | EC | gene rule | PMID
IORb: Indolepyruvate ferredoxin oxidoreductase | CoA + Indolepyruvate + Ferredoxin (oxidized form 4:2) ⇌ CO2 + H+ + Ferredoxin (reduced form 4:2) + S-2-(indol-3-yl)acetyl-CoA | cytosol | - | (bin_25_unicycler__2_218 and bin_25_unicycler__2_219) or (bin_25_unicycler__1_222 and bin_25_unicycler__1_223 and bin_25_unicycler__1_224) | -
IOR2b: Indolepyruvate ferredoxin oxidoreductase (phenylpyvurate) | CoA + Phenylpyruvate + Ferredoxin (oxidized form 4:2) ⇌ CO2 + H+ + Phenylacetyl-CoA + Ferredoxin (reduced form 4:2) | cytosol | - | (bin_25_unicycler__2_218 and bin_25_unicycler__2_219) or (bin_25_unicycler__1_222 and bin_25_unicycler__1_223 and bin_25_unicycler__1_224) | -
IOR3b: Indolepyruvate ferredoxin oxidoreductase (hydroxyphenylpyvurate) | 3-(4-Hydroxyphenyl)pyruvate + CoA + Ferredoxin (oxidized form 4:2) ⇌ CO2 + H+ + 4 Hydroxyphenylacetyl CoA C29H42N7O18P3S + Ferredoxin (reduced form 4:2) | cytosol | - | (bin_25_unicycler__2_218 and bin_25_unicycler__2_219) or (bin_25_unicycler__1_222 and bin_25_unicycler__1_223 and bin_25_unicycler__1_224) | -
PHETA1: Phenylalanine transaminase | 2-Oxoglutarate + L-Phenylalanine ⇌ L-Glutamate + Phenylpyruvate | cytosol | 2.6.1.9 | bin_25_unicycler__11_56 or bin_25_unicycler__14_33 or bin_25_unicycler__6_59 | -
TYRTA: Tyrosine transaminase | 2-Oxoglutarate + L-Tyrosine ⇌ 3-(4-Hydroxyphenyl)pyruvate + L-Glutamate | cytosol | 2.6.1.1, 2.6.1.5, 2.6.1.57 | bin_25_unicycler__11_56 or bin_25_unicycler__6_59 | -
QUINDH: Quinate dehydrogenase | NAD+ + Quinate ⇌ 3-Dehydroquinate + 2 H+ + NADH | cytosol | 1.1.1.282 | bin_25_unicycler__5_139 | -
DHQTi: 3-dehydroquinate dehydratase, irreversible | 3-Dehydroquinate → 3-Dehydroshikimate + H2O | cytosol | 4.2.1.10 | - | -
SHK3Dr: Shikimate dehydrogenase | 3-Dehydroshikimate + H+ + NADPH ⇌ NADP+ + Shikimate | cytosol | 1.1.1.282 | bin_25_unicycler__5_139 | -
SHKK: Shikimate kinase | ATP + Shikimate → ADP + H+ + Shikimate 5-phosphate | cytosol | 2.7.1.71 | - | -
PSCVT: 3-phosphoshikimate 1-carboxyvinyltransferase | Phosphoenolpyruvate + Shikimate 5-phosphate ⇌ 5-O-(1-Carboxyvinyl)-3-phosphoshikimate + Phosphate | cytosol | 2.5.1.19 | - | -
CHORS: Chorismate synthase | 5-O-(1-Carboxyvinyl)-3-phosphoshikimate → Chorismate + Phosphate | cytosol | 4.2.3.5 | - | -
CHORM: Chorismate mutase | Chorismate → Prephenate | cytosol | 5.4.99.5 | bin_25_unicycler__2_201 | -
PPNDH: Prephenate dehydratase | H+ + Prephenate → CO2 + H2O + Phenylpyruvate | cytosol | 4.2.1.91 | - | -
ANPRT: Anthranilate phosphoribosyltransferase | Anthranilate + 5-Phospho-alpha-D-ribose 1-diphosphate → Diphosphate + N-(5-Phospho-D-ribosyl)anthranilate | cytosol | 2.4.2.18 | - | -
PRAIi: Phosphoribosylanthranilate isomerase (irreversible) | N-(5-Phospho-D-ribosyl)anthranilate → 1-(2-Carboxyphenylamino)-1-deoxy-D-ribulose 5-phosphate | cytosol | 5.3.1.24 | - | -
IGPS: Indole-3-glycerol-phosphate synthase | 1-(2-Carboxyphenylamino)-1-deoxy-D-ribulose 5-phosphate + H+ → C'-(3-Indolyl)-glycerol 3-phosphate + CO2 + H2O | cytosol | 4.1.1.48 | - | -
TRPS1: Tryptophan synthase (indoleglycerol phosphate) | C'-(3-Indolyl)-glycerol 3-phosphate + L-Serine → Glyceraldehyde 3-phosphate + H2O + L-Tryptophan | cytosol | 4.2.1.20 | - | -
DDPA: 3-deoxy-D-arabino-heptulosonate 7-phosphate synthetase | D-Erythrose 4-phosphate + H2O + Phosphoenolpyruvate → 2-Dehydro-3-deoxy-D-arabino-heptonate 7-phosphate + Phosphate | cytosol | 2.5.1.54 | - | -
DHQS: 3-dehydroquinate synthase | 2-Dehydro-3-deoxy-D-arabino-heptonate 7-phosphate → 3-Dehydroquinate + Phosphate | cytosol | 4.2.3.4 | - | -